Bacillus_subtilis_subsp._subtilis_str._168_SEED_model (yw595/SEED): Glycerolipid and Glycerophospholipid Metabolism in Bacteria
Organism: Bacillus subtilis subsp. subtilis str. 168
3 reactions and 9 genes.

- NAD + Glycerol <-> NADH + H+ + D-Glyceraldehyde in the cytosol. Glycerol:NAD+ oxidoreductase (EC 1.1.1.2), encoded by (peg.1032) or (peg.1847) or (peg.2704).
- H2O + NAD + D-Glyceraldehyde <-> NADH + 2 H+ + Glycerate in the cytosol. D-Glyceraldehyde:NAD+ oxidoreductase (EC 1.2.1.3), encoded by (peg.1936) or (peg.3801) or (peg.3888) or (peg.3991) or (peg.735).
- ATP + Glycerate <-> ADP + 3-Phosphoglycerate in the cytosol. ATP:(R)-glycerate 3-phosphotransferase (EC 2.7.1.31), encoded by peg.4010.